Path2Models BMID000000141342: D-Alanine metabolism
Organism: Caulobacter crescentus (strain ATCC 19089 / CB15)
3 reactions and 6 genes.
The model assigns no subsystems; reactions are grouped by the KEGG pathway of their KEGG reaction, so a group may be only a fragment of its pathway. Arrows are two-way because the pipeline did not curate directions.

reaction | equation | compartment | EC | gene rule | PMID
D-alanine:D-alanine ligase (ADP-forming) | H(+) + D-alanyl-D-alanine + ADP + phosphate <=> 2 D-alanine zwitterion + ATP | intracellular | 6.3.2.4 | CC_2543 or MetaCyc_CC2543_MONOMER | -
D-Alanine:2-oxoglutarate aminotransferase | pyruvate + D-glutamate <=> D-alanine zwitterion + 2-oxoglutarate | intracellular | 2.6.1.21 | CC_1744 or MetaCyc_CC1744_MONOMER | -
alanine racemase | D-alanine zwitterion <=> L-alanine zwitterion | intracellular | 5.1.1.1 | CC_1661 or MetaCyc_CC1661_MONOMER | -

Genes: CC_2543, MetaCyc_CC2543_MONOMER, CC_1744, MetaCyc_CC1744_MONOMER, CC_1661, MetaCyc_CC1661_MONOMER